One subsystem of 2702.489 (emmamglass/bacterialvaginosis_interactions), a genome-scale metabolic model of Gardnerella vaginalis: 7 reactions and 4 genes.
The model file names no subsystems; reactions are grouped by the subsystem or pathway that their identifiers have in BiGG, VMH, KEGG or MetaCyc, so a group may be only a fragment of its pathway.
The model names genes by KEGG entries, such as gvg:HMPREF0421_20325. These are probably homologs, not this organism's own genes.

reaction | equation | compartment | EC | gene rule | PMID
Tyrosine Transaminase | L-Tyrosine + 2-Oxoglutarate ⇌ p-hydroxyphenylpyruvate + L-Glutamate | cytosol | 2.6.1.1, 2.6.1.5, 2.6.1.57 | gvg:HMPREF0421_20325 or gvg:HMPREF0421_21299 | -
R08774 | 2-Polyprenyl-6-methoxy-1,4-benzoquinone + S-Adenosyl-L-methionine ⇌ 2-Polyprenyl-3-methyl-6-methoxy-1,4-benzoquinone + S-Adenosyl-homocysteine + H+ | cytosol | 2.1.1.201 | limn:HKT17_03515 | -
S-Adenosyl-L-Methione:Demethylmenaquinone Methyltransferase | 2dmmq7 + S-Adenosyl-L-methionine ⇌ mql7 + S-Adenosyl-homocysteine + H+ | cytosol | 2.1.1.163 | limn:HKT17_03515 | -
S-adenosyl-L-methione:demethylmenaquinol methyltransferase | Demethylmenaquinol + S-Adenosyl-L-methionine ⇌ Menaquinol + S-Adenosyl-homocysteine + H+ | cytosol | 2.1.1.163 | limn:HKT17_03515 | -
rxn03397_c | 2-Octaprenyl-6-methoxy-1,4-benzoquinone + S-Adenosyl-L-methionine → 2-Octaprenyl-3-methyl-6-methoxy-1,4-benzoquinone + S-Adenosyl-homocysteine + H+ | cytosol | 2.1.1.201 | limn:HKT17_03515 | -
rxn04673 | 1-4-Dihydroxy-2-naphthoate + Phytyl diphosphate → Demethylphylloquinone + CO2 + PPi + 2 H+ | cytosol | 2.5.1.- | gvh:HMPREF9231_0993 | -
rxn04674 | Demethylphylloquinone + S-Adenosyl-L-methionine → Vitamin K1 + S-Adenosyl-homocysteine + H+ | cytosol | 2.1.1.163 | limn:HKT17_03515 | -

Genes: gvg:HMPREF0421_20325, gvg:HMPREF0421_21299, limn:HKT17_03515, gvh:HMPREF9231_0993

Subsystem: Ubiquinone and other terpenoid-quinone biosynthesis